One subsystem of Latilactobacillus_curvatus_ELA214061_testmultiplegenomes (TheMEMOLab/SalmonMicrobialGenomeAtlas_SMGA), a genome-scale metabolic model of Latilactobacillus curvatus: 6 reactions and 3 genes.
The model file names no subsystems; reactions are grouped by the subsystem or pathway that their identifiers have in BiGG, VMH, KEGG or MetaCyc, so a group may be only a fragment of its pathway.

reaction | equation | compartment | EC | gene rule | PMID
N2 Acetyl L ornithine amidohydrolase | H2O + N2-Acetyl-L-ornithine ⇌ Acetate + Ornithine | cytosol | 3.5.1.14, 3.5.1.16 | Latilactobacillus_curvatus_ELA214061__testmultiplegenomes.RAST.CDS.787 | -
N acetyl L citrulline amidohydrolase | H2O + Naccitr_L ⇌ Acetate + L-Citrulline | cytosol | 3.5.1.16 | Latilactobacillus_curvatus_ELA214061__testmultiplegenomes.RAST.CDS.787 | -
L Proline NAD plus 5 oxidoreductase | NAD+ + L-Proline ⇌ 2 H+ + NADH + 1-Pyrroline-5-carboxylate | cytosol | 1.5.1.2 | Latilactobacillus_curvatus_ELA214061__testmultiplegenomes.RAST.CDS.1775 | -
L Proline NADP plus 5 oxidoreductase | NADP+ + L-Proline ⇌ 2 H+ + NADPH + 1-Pyrroline-5-carboxylate | cytosol | 1.5.1.2 | Latilactobacillus_curvatus_ELA214061__testmultiplegenomes.RAST.CDS.1775 | -
Creatinine iminohydrolase | H2O + H+ + Creatinine ⇌ Ammonium + methhydntn | cytosol | 3.5.4.1, 3.5.4.21 | Latilactobacillus_curvatus_ELA214061__testmultiplegenomes.RAST.CDS.277 | -
R03314 | L-Glutamate 5-semialdehyde → H2O + H+ + 1-Pyrroline-5-carboxylate | cytosol | - | unknown gene | -

Subsystem: Arginine and proline metabolism